SRR9275559.asm1 (Gibbons-Lab/2021_microbiome_course_data): Glutamate metabolism
Organism: an organism or community that the file does not name
7 reactions and 12 genes.
The model file names no subsystems; reactions are grouped by the subsystem or pathway that their identifiers have in BiGG, VMH, KEGG or MetaCyc, so a group may be only a fragment of its pathway.

- N-Acetyl-D-glucosamine 1-phosphate + H+ + UTP ⇌ Diphosphate + UDP-N-acetyl-D-galactosamine in the cytosol. UDP N acetylglucosamine diphosphorylase (EC 2.7.7.23), encoded by k141_56_14.
- ATP + L-Glutamate + Ammonium → ADP + L-Glutamine + H+ + Phosphate in the cytosol. Glutamine synthetase (EC 6.3.1.2), encoded by k141_32_28 or k141_58_96.
- L-Glutamine + H2O → L-Glutamate + Ammonium in the cytosol. Glutaminase (EC 1.4.1.13, 1.4.7.1, 3.5.1.2, 3.5.1.38, 4.3.3.6, 6.3.4.2, 6.3.5.2, 6.3.5.4, 6.3.5.5), encoded by k141_14_14 or k141_31_56 or k141_31_57 or k141_56_26 or k141_66_13.
- L-Glutamate + H2O + NAD+ ⇌ 2-Oxoglutarate + H+ + NADH + Ammonium in the cytosol. Glutamate dehydrogenase  NAD (EC 1.4.1.2, 1.4.1.3, 1.4.1.4), encoded by k141_43_52.
- L-Glutamate + H2O + NADP+ ⇌ 2-Oxoglutarate + H+ + NADPH + Ammonium in the cytosol. Glutamate dehydrogenase (NADP) (EC 1.4.1.13, 1.4.1.3, 1.4.1.4), encoded by k141_43_52 or (k141_48_3 and k141_66_12).
- 2-Oxoglutarate + L-Glutamine + H+ + NADH → 2 L-Glutamate + NAD+ in the cytosol. Glutamate synthase  NADH2 (EC 1.4.1.14), encoded by k141_66_12 or k141_66_13 or k141_7_44 or (k141_66_12 and k141_66_13).
- 2-Oxoglutarate + L-Glutamine + H+ + NADPH → 2 L-Glutamate + NADP+ in the cytosol. Glutamate synthase (NADPH) (EC 1.4.1.13), encoded by k141_66_12 or k141_66_13 or k141_7_44 or (k141_48_3 and k141_66_12) or (k141_66_12 and k141_66_13).

Genes: k141_32_28, k141_58_96, k141_43_52, k141_48_3, k141_66_12, k141_14_14, k141_31_56, k141_31_57, k141_56_26, k141_66_13, k141_7_44, k141_56_14